# Naphthalene degradation - Salmonella bongori serovar 48:z41:--
KEGG pathway sbv00626
Organism: Salmonella bongori serovar 48:z41:-- (Prokaryotes > Bacteria > Enterobacteria > Salmonella)
Projected from a reference pathway through KEGG orthologs, so not all of it need apply to this organism.
Class: Metabolism > Xenobiotics biodegradation and metabolism

Reactions
1-Hydroxymethylnaphthalene => 1-Naphthaldehyde. 1-Hydroxymethylnaphthalene + NAD+ <=> 1-Naphthaldehyde + NADH + H+ (R06917, EC 1.1.1.1). Catalysed by alcohol dehydrogenase: N643_17870; S-(hydroxymethyl)glutathione dehydrogenase / alcohol dehydrogenase: N643_07020; acetaldehyde dehydrogenase / alcohol dehydrogenase: N643_07770; alcohol dehydrogenase, propanol-preferring: adhP (N643_06675); alcohol dehydrogenase: N643_16215, N643_17870.
(2-Naphthyl)methanol => 2-Naphthaldehyde. (2-Naphthyl)methanol + NAD+ <=> 2-Naphthaldehyde + NADH + H+ (R06927, EC 1.1.1.1). Catalysed by alcohol dehydrogenase: N643_17870; S-(hydroxymethyl)glutathione dehydrogenase / alcohol dehydrogenase: N643_07020; acetaldehyde dehydrogenase / alcohol dehydrogenase: N643_07770; alcohol dehydrogenase, propanol-preferring: adhP; alcohol dehydrogenase: N643_16215, N643_17870.
